# Cardiolipin Biosynthesis CL(8:0/19:0/i-21:0/23:0) (SMP0709845)

Organism: Rattus norvegicus
Category: Metabolite Pathway / Metabolic
Propagated by homology from SMP0245311

## Description
Cardiolipin (CL) is an important component of the inner mitochondrial membrane where it constitutes about 20% of the total lipid composition. It is essential for the optimal function of numerous enzymes that are involved in mitochondrial energy metabolism (Wikipedia). Cardiolipin biosynthesis occurs mainly in the mitochondria, but there also exists an alternative synthesis route for CDP-diacylglycerol that takes place in the endoplasmic reticulum. This second route may supplement this pathway. All membrane-localized enzymes are coloured dark green in the image. First, dihydroxyacetone phosphate (or glycerone phosphate) from glycolysis is used by the cytosolic enzyme glycerol-3-phosphate dehydrogenase [NAD(+)] to synthesize sn-glycerol 3-phosphate. Second, the mitochondrial outer membrane enzyme glycerol-3-phosphate acyltransferase esterifies an acyl-group to the sn-1 position of sn-glycerol 3-phosphate to form 1-acyl-sn-glycerol 3-phosphate (lysophosphatidic acid or LPA). Third, the enzyme 1-acyl-sn-glycerol-3-phosphate acyltransferase converts LPA into phosphatidic acid (PA or 1,2-diacyl-sn-glycerol 3-phosphate) by esterifying an acyl-group to the sn-2 position of the glycerol backbone. PA is then transferred to the inner mitochondrial membrane to continue cardiolipin synthesis. Fourth, magnesium-dependent phosphatidate cytidylyltransferase catalyzes the conversion of PA into CDP-diacylglycerol. Fifth, CDP-diacylglycerol--glycerol-3-phosphate 3-phosphatidyltransferase synthesizes phosphatidylglycerophosphate (PGP). Sixth, phosphatidylglycerophosphatase and protein-tyrosine phosphatase dephosphorylates PGP to form phosphatidylglycerol (PG). Last, cardiolipin synthase catalyzes the synthesis of cardiolipin by transferring a phosphatidyl group from a second CDP-diacylglycerol to PG. It requires a divalent metal cation cofactor.

## References
PMID 15057822, PMID 22673903, PMID 15489334, PMID 15632090